# Cardiolipin Biosynthesis CL(i-12:0/a-25:0/i-21:0/a-25:0)[rac] (SMP0551107)

Organism: Bos taurus
Category: Metabolite Pathway / Metabolic
Propagated by homology from SMP0372197

## Description
Cardiolipin (CL) is an important component of the inner mitochondrial membrane where it constitutes about 20% of the total lipid composition. It is essential for the optimal function of numerous enzymes that are involved in mitochondrial energy metabolism (Wikipedia). Cardiolipin biosynthesis occurs mainly in the mitochondria, but there also exists an alternative synthesis route for CDP-diacylglycerol that takes place in the endoplasmic reticulum. This second route may supplement this pathway. All membrane-localized enzymes are coloured dark green in the image. First, dihydroxyacetone phosphate (or glycerone phosphate) from glycolysis is used by the cytosolic enzyme glycerol-3-phosphate dehydrogenase [NAD(+)] to synthesize sn-glycerol 3-phosphate. Second, the mitochondrial outer membrane enzyme glycerol-3-phosphate acyltransferase esterifies an acyl-group to the sn-1 position of sn-glycerol 3-phosphate to form 1-acyl-sn-glycerol 3-phosphate (lysophosphatidic acid or LPA). Third, the enzyme 1-acyl-sn-glycerol-3-phosphate acyltransferase converts LPA into phosphatidic acid (PA or 1,2-diacyl-sn-glycerol 3-phosphate) by esterifying an acyl-group to the sn-2 position of the glycerol backbone. PA is then transferred to the inner mitochondrial membrane to continue cardiolipin synthesis. Fourth, magnesium-dependent phosphatidate cytidylyltransferase catalyzes the conversion of PA into CDP-diacylglycerol. Fifth, CDP-diacylglycerol--glycerol-3-phosphate 3-phosphatidyltransferase synthesizes phosphatidylglycerophosphate (PGP). Sixth, phosphatidylglycerophosphatase and protein-tyrosine phosphatase dephosphorylates PGP to form phosphatidylglycerol (PG). Last, cardiolipin synthase catalyzes the synthesis of cardiolipin by transferring a phosphatidyl group from a second CDP-diacylglycerol to PG. It requires a divalent metal cation cofactor.

## Reactions among these elements
1. Dihydroxyacetone phosphate + NADH => Glycerol 3-phosphate + NAD; enzyme: Glycerol-3-phosphate dehydrogenase [NAD(+)], cytoplasmic (GPD1)
2. Isododecanoyl-CoA + Glycerol 3-phosphate => Coenzyme A + LysoPA(i-12:0/0:0); enzyme: Glycerol-3-phosphate acyltransferase
3. LysoPA(i-12:0/0:0) + Anteisopentacosanoyl-CoA => PA(i-12:0/a-25:0) + Coenzyme A; enzyme: 1-Acyl-sn-glycerol-3-phosphate acyltransferase epsilon
4. Cytidine triphosphate + PA(i-12:0/a-25:0) => Pyrophosphate + CDP-DG(i-12:0/a-25:0); enzyme: Phosphatidate cytidylyltransferase 2
5. CDP-DG(i-12:0/a-25:0) + Glycerol 3-phosphate => PGP(i-12:0/a-25:0) + Cytidine monophosphate; enzyme: CDP-diacylglycerol--glycerol-3-phosphate 3-phosphatidyltransferase, mitochondrial

## Proteins
Glycerol-3-phosphate dehydrogenase [NAD(+)], cytoplasmic (GPD1, Q5EA88); Glycerol-3-phosphate dehydrogenase [NAD(+)], cytoplasmic (GPD1, Q2HJE6); Phosphatidate cytidylyltransferase 2 (CDS2, A0JNC1); CDP-diacylglycerol--glycerol-3-phosphate 3-phosphatidyltransferase, mitochondrial (PGS1, Q2KJ28); Glycerol-3-phosphate acyltransferase; 1-Acyl-sn-glycerol-3-phosphate acyltransferase epsilon; Phosphatidylglycerophosphatase and protein-tyrosine phosphatase 1; Cardiolipin synthase

## Genes in the diagram
GPAM, AGPAT4, PTPMT1, CRLS1

## Metabolites
Anteisopentacosanoyl-CoA; CDP-DG(i-12:0/a-25:0); CDP-DG(i-21:0/a-25:0); Coenzyme A; Cytidine monophosphate; Cytidine triphosphate; Dihydroxyacetone phosphate; Glycerol 3-phosphate; Hydrogen Ion; Isododecanoyl-CoA; LysoPA(i-12:0/0:0); NAD; NADH; PA(i-12:0/a-25:0); PG(16:0/16:0); PGP(i-12:0/a-25:0); Phosphate; Pyrophosphate; Water

## References
PMID 16305752, PMID 16276094, PMID 19393038